Exchange and demand reactions in Prochlorococcus marinus str. AS9601
Subsystem of KBase model GCF_000015645.1, a genome-scale metabolic model of Prochlorococcus marinus str. AS9601. It holds 44 reactions.

Boundary reactions, extracellular space, leaves the system: CO2; Gly-Gln; Gly-Tyr; Gly-Phe; ala-L-asp-L; Gly-Cys; Gly-Leu; ala-L-glu-L; Hg2+; gly-glu-L; met-L-ala-L; Ala-His; Gly-Met; Cys-Gly; ala-L-Thr-L; Ala-Gln; Cd2+; gly-pro-L; L-alanylglycine; Ala-Leu; BIOT; gly-asn-L; gly-asp-L; Pb.
Boundary reactions, extracellular space, both ways: Co2+; Mg; Zn2+; Cl-; Mn2+; fe3; D-Glucose; NH3; Na+; Phosphate; Ca2+; K+; O2; H+; H2O; Cu2+; Sulfate.
Boundary reactions, cytosol, leaves the system: glycogen(n-1); S-Adenosyl-4-methylthio-2-oxobutanoate; Biomass.